Organism: Mus musculus
Category: Metabolic

## Reactions and transport
1. NADH + Dihydroxyacetone phosphate + Hydrogen Ion => NAD + Glycerol 3-phosphate; catalyst: Glycerol-3-phosphate dehydrogenase [NAD(+)], cytoplasmic (Gpd1)
2. Decanoyl-CoA + Glycerol 3-phosphate => Coenzyme A + LPA(10:0/0:0); catalyst: Glycerol-3-phosphate acyltransferase 1, mitochondrial (Gpam)
3. Transport: LPA(10:0/0:0) [Mitochondrial Outer Membrane] => LPA(10:0/0:0) [Endoplasmic Reticulum Membrane]
4. Palmityl-CoA + LPA(10:0/0:0) => Coenzyme A + PA(10:0/16:0); catalyst: 1-acyl-sn-glycerol-3-phosphate acyltransferase beta (Agpat2)
5. Water + PA(10:0/16:0) => DG(10:0/16:0/0:0) + Phosphate; catalyst: Phosphatidate phosphatase LPIN1 (Lpin1)
6. DG(10:0/16:0/0:0) + Pentadecanoyl-CoA => Coenzyme A + TG(10:0/16:0/15:0); catalyst: Diacylglycerol O-acyltransferase 1 (Dgat1)

## Linked pathways
Glycolysis via Dihydroxyacetone phosphate

## Proteins
Diacylglycerol O-acyltransferase 1 (Dgat1, Q9Z2A7); Glycerol-3-phosphate acyltransferase 1, mitochondrial (Gpam, Q61586); Phosphatidate phosphatase LPIN1 (Lpin1, Q91ZP3); 1-acyl-sn-glycerol-3-phosphate acyltransferase beta (Agpat2, Q8K3K7); Glycerol-3-phosphate dehydrogenase [NAD(+)], cytoplasmic (Gpd1, P13707)

## Metabolites
Coenzyme A; DG(10:0/16:0/0:0); Decanoyl-CoA; Dihydroxyacetone phosphate; Glycerol 3-phosphate; Hydrogen Ion; LPA(10:0/0:0); NAD; NADH; PA(10:0/16:0); Palmityl-CoA; Pentadecanoyl-CoA; Phosphate; TG(10:0/16:0/15:0); Water

## Summary
A triglyceride (TG, triacylglycerol, TAG, or triacylglyceride) is an ester derived from glycerol and three fatty acids. Triglycerides are the main constituents of body fat in humans and other animals, as well as vegetable fat. They are also present in the blood to enable the bidirectional transference of adipose fat and blood glucose from the liver, and are a major component of human skin oils (Wikipedia). De novo biosynthesis of triglycerides is also known as the phosphatidic acid pathway, and it is mainly associated with the liver and adipose tissue. All membrane-localized enzymes are coloured dark green in the image. First, dihydroxyacetone phosphate (or glycerone phosphate) from glycolysis is used by the cytosolic enzyme glycerol-3-phosphate dehydrogenase [NAD(+)] to synthesize sn-glycerol 3-phosphate. Second, the mitochondrial outer membrane enzyme glycerol-3-phosphate acyltransferase esterifies an acyl-group to the sn-1 position of sn-glycerol 3-phosphate to form 1-acyl-sn-glycerol 3-phosphate (lysophosphatidic acid or LPA). The next three steps are localized to the endoplasmic reticulum membrane. The enzyme 1-acyl-sn-glycerol-3-phosphate acyltransferase converts LPA into phosphatidic acid (1,2-diacyl-sn-glycerol 3-phosphate) by esterifying an acyl-group to the sn-2 position of the glycerol backbone. Next, magnesium-dependent phosphatidate phosphatase catalyzes the conversion of phosphatidic acid into diacylglycerol. Last, the enzyme diacylglycerol O-acyltransferase synthesizes triacylglycerol from diacylglycerol and a fatty acyl-CoA.

Pathway: De Novo Triacylglycerol Biosynthesis TG(10:0/16:0/15:0) (SMP0101206, PW102246)